# Fatty acid metabolism - Sulfurimonas marina
KEGG pathway smax01212
Organism: Sulfurimonas marina (Prokaryotes > Bacteria > Campylobacterota > Sulfurimonas)
The steps and any description are KEGG's general ones. This genome's genes are matched to them by orthology.
Only part of this genome's gene assignments is listed here.
Class: Pathway map

Fatty acid biosynthesis, elongation (module M00083, complete in this genome)
(1) Acetyl-[acyl-carrier protein] + Malonyl-[acyl-carrier protein] => Acetoacetyl-[acp]. Acetyl-[acyl-carrier protein] + Malonyl-[acyl-carrier protein] <=> Acetoacetyl-[acp] + CO2 + Acyl-carrier protein (R04355, EC 2.3.1.179). Catalysed by 3-oxoacyl-[acyl-carrier-protein] synthase II: FJR03_08630.
(2) Acetoacetyl-[acp] => (3R)-3-Hydroxybutanoyl-[acyl-carrier protein]. (3R)-3-Hydroxybutanoyl-[acyl-carrier protein] + NADP+ <=> Acetoacetyl-[acp] + NADPH + H+ (R04533, EC 1.1.1.100). Catalysed by 3-oxoacyl-[acyl-carrier protein] reductase: FJR03_06435, fabG (FJR03_08640).
(3) (3R)-3-Hydroxybutanoyl-[acyl-carrier protein] => But-2-enoyl-[acyl-carrier protein]. (3R)-3-Hydroxybutanoyl-[acyl-carrier protein] <=> But-2-enoyl-[acyl-carrier protein] + H2O (R04428, EC 4.2.1.59). Catalysed by 3-hydroxyacyl-[acyl-carrier-protein] dehydratase: fabZ (FJR03_03685).
(4) But-2-enoyl-[acyl-carrier protein] => Butyryl-[acp]. Butyryl-[acp] + NAD+ <=> But-2-enoyl-[acyl-carrier protein] + NADH + H+ (R04429, EC 1.3.1.9). Catalysed by enoyl-[acyl-carrier protein] reductase I: fabI (FJR03_02090). Alternatively: Butyryl-[acp] + NADP+ <=> But-2-enoyl-[acyl-carrier protein] + NADPH + H+ (R04430, EC 1.3.1.10). Catalysed by enoyl-[acyl-carrier protein] reductase I: fabI.
(5) Butyryl-[acp] + Malonyl-[acyl-carrier protein] => 3-Oxohexanoyl-[acp]. Butyryl-[acp] + Malonyl-[acyl-carrier protein] <=> 3-Oxohexanoyl-[acp] + CO2 + Acyl-carrier protein (R04952, EC 2.3.1.179). Catalysed by 3-oxoacyl-[acyl-carrier-protein] synthase II: FJR03_08630.
(6) 3-Oxohexanoyl-[acp] => (3R)-3-Hydroxyhexanoyl-[acyl-carrier protein]. (3R)-3-Hydroxyhexanoyl-[acyl-carrier protein] + NADP+ <=> 3-Oxohexanoyl-[acp] + NADPH + H+ (R04953, EC 1.1.1.100). Catalysed by 3-oxoacyl-[acyl-carrier protein] reductase: FJR03_06435, fabG.
(7) (3R)-3-Hydroxyhexanoyl-[acyl-carrier protein] => trans-Hex-2-enoyl-[acp]. (3R)-3-Hydroxyhexanoyl-[acyl-carrier protein] <=> trans-Hex-2-enoyl-[acp] + H2O (R04954, EC 4.2.1.59). Catalysed by 3-hydroxyacyl-[acyl-carrier-protein] dehydratase: fabZ.
(8) trans-Hex-2-enoyl-[acp] => Hexanoyl-[acp]. Hexanoyl-[acp] + NAD+ <=> trans-Hex-2-enoyl-[acp] + NADH + H+ (R04955, EC 1.3.1.9). Catalysed by enoyl-[acyl-carrier protein] reductase I: fabI. Alternatively: Hexanoyl-[acp] + NADP+ <=> trans-Hex-2-enoyl-[acp] + NADPH + H+ (R04956, EC 1.3.1.10). Catalysed by enoyl-[acyl-carrier protein] reductase I: fabI.
(9) Hexanoyl-[acp] + Malonyl-[acyl-carrier protein] => 3-Oxooctanoyl-[acp]. Hexanoyl-[acp] + Malonyl-[acyl-carrier protein] <=> 3-Oxooctanoyl-[acp] + CO2 + Acyl-carrier protein (R04957, EC 2.3.1.179). Catalysed by 3-oxoacyl-[acyl-carrier-protein] synthase II: FJR03_08630.
(10) 3-Oxooctanoyl-[acp] => (3R)-3-Hydroxyoctanoyl-[acyl-carrier protein]. (3R)-3-Hydroxyoctanoyl-[acyl-carrier protein] + NADP+ <=> 3-Oxooctanoyl-[acp] + NADPH + H+ (R04536, EC 1.1.1.100). Catalysed by 3-oxoacyl-[acyl-carrier protein] reductase: FJR03_06435, fabG.
(11) (3R)-3-Hydroxyoctanoyl-[acyl-carrier protein] => trans-Oct-2-enoyl-[acp]. (3R)-3-Hydroxyoctanoyl-[acyl-carrier protein] <=> trans-Oct-2-enoyl-[acp] + H2O (R04537, EC 4.2.1.59). Catalysed by 3-hydroxyacyl-[acyl-carrier-protein] dehydratase: fabZ.
(12) trans-Oct-2-enoyl-[acp] => Octanoyl-[acp]. Octanoyl-[acp] + NAD+ <=> trans-Oct-2-enoyl-[acp] + NADH + H+ (R04958, EC 1.3.1.9). Catalysed by enoyl-[acyl-carrier protein] reductase I: fabI. Alternatively: Octanoyl-[acp] + NADP+ <=> trans-Oct-2-enoyl-[acp] + NADPH + H+ (R04959, EC 1.3.1.10). Catalysed by enoyl-[acyl-carrier protein] reductase I: fabI.
(13) Octanoyl-[acp] + Malonyl-[acyl-carrier protein] => 3-Oxodecanoyl-[acp]. Octanoyl-[acp] + Malonyl-[acyl-carrier protein] <=> 3-Oxodecanoyl-[acp] + CO2 + Acyl-carrier protein (R04960, EC 2.3.1.179). Catalysed by 3-oxoacyl-[acyl-carrier-protein] synthase II: FJR03_08630.
(14) 3-Oxodecanoyl-[acp] => (3R)-3-Hydroxydecanoyl-[acyl-carrier protein]. (3R)-3-Hydroxydecanoyl-[acyl-carrier protein] + NADP+ <=> 3-Oxodecanoyl-[acp] + NADPH (R04534, EC 1.1.1.100). Catalysed by 3-oxoacyl-[acyl-carrier protein] reductase: FJR03_06435, fabG.
(15) (3R)-3-Hydroxydecanoyl-[acyl-carrier protein] => trans-Dec-2-enoyl-[acp]. (3R)-3-Hydroxydecanoyl-[acyl-carrier protein] <=> trans-Dec-2-enoyl-[acp] + H2O (R04535, EC 4.2.1.59). Catalysed by 3-hydroxyacyl-[acyl-carrier-protein] dehydratase: fabZ.
(16) trans-Dec-2-enoyl-[acp] => Decanoyl-[acp]. Decanoyl-[acp] + NAD+ <=> trans-Dec-2-enoyl-[acp] + NADH + H+ (R04961, EC 1.3.1.9). Catalysed by enoyl-[acyl-carrier protein] reductase I: fabI. Alternatively: Decanoyl-[acp] + NADP+ <=> trans-Dec-2-enoyl-[acp] + NADPH + H+ (R04962, EC 1.3.1.10). Catalysed by enoyl-[acyl-carrier protein] reductase I: fabI.
(17) Decanoyl-[acp] + Malonyl-[acyl-carrier protein] => 3-Oxododecanoyl-[acp]. Decanoyl-[acp] + Malonyl-[acyl-carrier protein] <=> 3-Oxododecanoyl-[acp] + CO2 + Acyl-carrier protein (R04963, EC 2.3.1.179). Catalysed by 3-oxoacyl-[acyl-carrier-protein] synthase II: FJR03_08630.
(18) 3-Oxododecanoyl-[acp] => (3R)-3-Hydroxydodecanoyl-[acyl-carrier protein]. (3R)-3-Hydroxydodecanoyl-[acyl-carrier protein] + NADP+ <=> 3-Oxododecanoyl-[acp] + NADPH + H+ (R04964, EC 1.1.1.100). Catalysed by 3-oxoacyl-[acyl-carrier protein] reductase: FJR03_06435, fabG.
(19) (3R)-3-Hydroxydodecanoyl-[acyl-carrier protein] => trans-Dodec-2-enoyl-[acp]. (3R)-3-Hydroxydodecanoyl-[acyl-carrier protein] <=> trans-Dodec-2-enoyl-[acp] + H2O (R04965, EC 4.2.1.59). Catalysed by 3-hydroxyacyl-[acyl-carrier-protein] dehydratase: fabZ.
(20) trans-Dodec-2-enoyl-[acp] => Dodecanoyl-[acyl-carrier protein]. Dodecanoyl-[acyl-carrier protein] + NAD+ <=> trans-Dodec-2-enoyl-[acp] + NADH + H+ (R04724, EC 1.3.1.9). Catalysed by enoyl-[acyl-carrier protein] reductase I: fabI. Alternatively: Dodecanoyl-[acyl-carrier protein] + NADP+ <=> trans-Dodec-2-enoyl-[acp] + NADPH + H+ (R04725, EC 1.3.1.10). Catalysed by enoyl-[acyl-carrier protein] reductase I: fabI.
(21) Dodecanoyl-[acyl-carrier protein] + Malonyl-[acyl-carrier protein] => 3-Oxotetradecanoyl-[acp]. Dodecanoyl-[acyl-carrier protein] + Malonyl-[acyl-carrier protein] <=> 3-Oxotetradecanoyl-[acp] + CO2 + Acyl-carrier protein (R04726, EC 2.3.1.179). Catalysed by 3-oxoacyl-[acyl-carrier-protein] synthase II: FJR03_08630.
(22) 3-Oxotetradecanoyl-[acp] => (3R)-3-Hydroxytetradecanoyl-[acyl-carrier protein]. (3R)-3-Hydroxytetradecanoyl-[acyl-carrier protein] + NADP+ <=> 3-Oxotetradecanoyl-[acp] + NADPH + H+ (R04566, EC 1.1.1.100). Catalysed by 3-oxoacyl-[acyl-carrier protein] reductase: FJR03_06435, fabG.
(23) (3R)-3-Hydroxytetradecanoyl-[acyl-carrier protein] => trans-Tetradec-2-enoyl-[acp]. (3R)-3-Hydroxytetradecanoyl-[acyl-carrier protein] <=> trans-Tetradec-2-enoyl-[acp] + H2O (R04568, EC 4.2.1.59). Catalysed by 3-hydroxyacyl-[acyl-carrier-protein] dehydratase: fabZ.
(24) trans-Tetradec-2-enoyl-[acp] => Tetradecanoyl-[acp]. Tetradecanoyl-[acp] + NAD+ <=> trans-Tetradec-2-enoyl-[acp] + NADH + H+ (R04966, EC 1.3.1.9). Catalysed by enoyl-[acyl-carrier protein] reductase I: fabI. Alternatively: Tetradecanoyl-[acp] + NADP+ <=> trans-Tetradec-2-enoyl-[acp] + NADPH + H+ (R04967, EC 1.3.1.10). Catalysed by enoyl-[acyl-carrier protein] reductase I: fabI.
(25) Tetradecanoyl-[acp] + Malonyl-[acyl-carrier protein] => 3-Oxohexadecanoyl-[acp]. Tetradecanoyl-[acp] + Malonyl-[acyl-carrier protein] <=> 3-Oxohexadecanoyl-[acp] + CO2 + Acyl-carrier protein (R04968, EC 2.3.1.179). Catalysed by 3-oxoacyl-[acyl-carrier-protein] synthase II: FJR03_08630.
(26) 3-Oxohexadecanoyl-[acp] => (3R)-3-Hydroxypalmitoyl-[acyl-carrier protein]. (3R)-3-Hydroxypalmitoyl-[acyl-carrier protein] + NADP+ <=> 3-Oxohexadecanoyl-[acp] + NADPH + H+ (R04543, EC 1.1.1.100). Catalysed by 3-oxoacyl-[acyl-carrier protein] reductase: FJR03_06435, fabG.
(27) (3R)-3-Hydroxypalmitoyl-[acyl-carrier protein] => trans-Hexadec-2-enoyl-[acp]. (3R)-3-Hydroxypalmitoyl-[acyl-carrier protein] <=> trans-Hexadec-2-enoyl-[acp] + H2O (R04544, EC 4.2.1.59). Catalysed by 3-hydroxyacyl-[acyl-carrier-protein] dehydratase: fabZ.
(28) trans-Hexadec-2-enoyl-[acp] => Hexadecanoyl-[acp]. Hexadecanoyl-[acp] + NAD+ <=> trans-Hexadec-2-enoyl-[acp] + NADH + H+ (R04969, EC 1.3.1.9). Catalysed by enoyl-[acyl-carrier protein] reductase I: fabI. Alternatively: Hexadecanoyl-[acp] + NADP+ <=> trans-Hexadec-2-enoyl-[acp] + NADPH + H+ (R04970, EC 1.3.1.10). Catalysed by enoyl-[acyl-carrier protein] reductase I: fabI.

Fatty acid biosynthesis, initiation (module M00082, partly present)
(1) Acetyl-CoA => Malonyl-CoA. ATP + Acetyl-CoA + HCO3- <=> ADP + Orthophosphate + Malonyl-CoA (R00742, EC 6.4.1.2). Catalysed by acetyl-CoA carboxylase carboxyl transferase subunit alpha: accA (FJR03_08625); acetyl-CoA carboxylase carboxyl transferase subunit beta: FJR03_06575.
(2) Malonyl-CoA => Malonyl-[acyl-carrier protein]. Malonyl-CoA + Acyl-carrier protein <=> CoA + Malonyl-[acyl-carrier protein] (R01626, EC 2.3.1.39). Catalysed by [acyl-carrier-protein] S-malonyltransferase: fabD (FJR03_04295).
(3) From the substrate of step 1: Acetyl-CoA => Acetyl-[acyl-carrier protein]. Reaction R01624.
(4) Acetyl-[acyl-carrier protein] + Malonyl-[acyl-carrier protein] => Acetoacetyl-[acp]. Reaction R04355 (FJR03_08630), as in step 1 of module M00083.
- Alternative to steps 3-4: Acetyl-CoA + Malonyl-[acyl-carrier protein] => Acetoacetyl-[acp]. Acetyl-CoA + Malonyl-[acyl-carrier protein] <=> Acetoacetyl-[acp] + CoA + CO2 (R10707, EC 2.3.1.180). Catalysed by 3-oxoacyl-[acyl-carrier-protein] synthase III: FJR03_01965.

Further reactions
- Hexadecanoic acid => Palmitoyl-CoA. ATP + Hexadecanoic acid + CoA <=> AMP + Palmitoyl-CoA + Diphosphate (R01280, EC 6.2.1.3). Catalysed by long-chain-fatty-acid---CoA ligase: FJR03_06475.
- Hexadecanoyl-[acp] => 3-Oxostearoyl-[acp]. Hexadecanoyl-[acp] + Malonyl-[acyl-carrier protein] <=> 3-Oxostearoyl-[acp] + Acyl-carrier protein + CO2 (R07762, EC 2.3.1.179). Catalysed by 3-oxoacyl-[acyl-carrier-protein] synthase II: FJR03_08630.
- 3-Oxostearoyl-[acp] => (3R)-3-Hydroxyoctadecanoyl-[acyl-carrier protein]. 3-Oxostearoyl-[acp] + NADPH + H+ <=> (3R)-3-Hydroxyoctadecanoyl-[acyl-carrier protein] + NADP+ (R07763, EC 1.1.1.100). Catalysed by 3-oxoacyl-[acyl-carrier protein] reductase: FJR03_06435, fabG.
- (3R)-3-Hydroxyoctadecanoyl-[acyl-carrier protein] => (2E)-Octadecenoyl-[acp]. (3R)-3-Hydroxyoctadecanoyl-[acyl-carrier protein] <=> (2E)-Octadecenoyl-[acp] + H2O (R07764, EC 2.3.1.-, 4.2.1.-). Catalysed by 3-hydroxyacyl-[acyl-carrier-protein] dehydratase: fabZ.
- (2E)-Octadecenoyl-[acp] => Octadecanoyl-[acyl-carrier protein]. (2E)-Octadecenoyl-[acp] + NADH + H+ <=> Octadecanoyl-[acyl-carrier protein] + NAD+ (R07765, EC 1.3.1.9). Catalysed by enoyl-[acyl-carrier protein] reductase I: fabI.

Modules complete in this genome
- beta-Oxidation, acyl-CoA synthesis (M00086)
- Fatty acid biosynthesis, elongation (M00083)
